Cardiolipin Biosynthesis CL(a-13:0/18:0/i-19:0/i-20:0) (SMP0697035)

Organism: Rattus norvegicus
Category: Metabolite Pathway / Metabolic
Propagated by homology from SMP0239693

Summary
Cardiolipin (CL) is an important component of the inner mitochondrial membrane where it constitutes about 20% of the total lipid composition. It is essential for the optimal function of numerous enzymes that are involved in mitochondrial energy metabolism (Wikipedia). Cardiolipin biosynthesis occurs mainly in the mitochondria, but there also exists an alternative synthesis route for CDP-diacylglycerol that takes place in the endoplasmic reticulum. This second route may supplement this pathway. All membrane-localized enzymes are coloured dark green in the image. First, dihydroxyacetone phosphate (or glycerone phosphate) from glycolysis is used by the cytosolic enzyme glycerol-3-phosphate dehydrogenase [NAD(+)] to synthesize sn-glycerol 3-phosphate. Second, the mitochondrial outer membrane enzyme glycerol-3-phosphate acyltransferase esterifies an acyl-group to the sn-1 position of sn-glycerol 3-phosphate to form 1-acyl-sn-glycerol 3-phosphate (lysophosphatidic acid or LPA). Third, the enzyme 1-acyl-sn-glycerol-3-phosphate acyltransferase converts LPA into phosphatidic acid (PA or 1,2-diacyl-sn-glycerol 3-phosphate) by esterifying an acyl-group to the sn-2 position of the glycerol backbone. PA is then transferred to the inner mitochondrial membrane to continue cardiolipin synthesis. Fourth, magnesium-dependent phosphatidate cytidylyltransferase catalyzes the conversion of PA into CDP-diacylglycerol. Fifth, CDP-diacylglycerol--glycerol-3-phosphate 3-phosphatidyltransferase synthesizes phosphatidylglycerophosphate (PGP). Sixth, phosphatidylglycerophosphatase and protein-tyrosine phosphatase dephosphorylates PGP to form phosphatidylglycerol (PG). Last, cardiolipin synthase catalyzes the synthesis of cardiolipin by transferring a phosphatidyl group from a second CDP-diacylglycerol to PG. It requires a divalent metal cation cofactor.

References
PMID 15057822, PMID 22673903, PMID 15489334, PMID 15632090